One subsystem of 39488.252 (emmamglass/ProbioticsAndWomensHealth), a genome-scale metabolic model of Anaerobutyricum hallii: 8 reactions and 5 genes.
The model file names no subsystems; reactions are grouped by the subsystem or pathway that their identifiers have in BiGG, VMH, KEGG or MetaCyc, so a group may be only a fragment of its pathway.
The model names genes by KEGG entries, such as ehl:EHLA_0148. These are probably homologs, not this organism's own genes.

1. O-Phospho-4-hydroxy-L-threonine:2-oxoglutarate aminotransferase, EC 2.6.1.52
   4-(Phosphonooxy)-threonine + 2-Oxoglutarate ⇌ 2-Oxo-3-hydroxy-4-phosphobutanoate + L-Glutamate  (cytosol)
   Genes: ehl:EHLA_0148

2. PYRIDOXINE-4-DEHYDROGENASE-RXN, EC 1.1.1.65
   Pyridoxol + NADP ⇌ Pyridoxal + NADPH + H+  (cytosol)
   Genes: bur:Bcep18194_B2855

3. Rxnbwi-11.D, EC 2.7.1.35
   ATP + Pyridoxal ⇌ Pyridoxal phosphate + ADP + H+  (cytosol)
   Genes: ehl:EHLA_0805

4. O-Phospho-4-hydroxy-L-threonine phospho-lyase (adding water), EC 4.2.3.1
   H2O + 4-(Phosphonooxy)-threonine → 4-Hydroxy-L-threonine + Phosphate  (cytosol)
   Genes: ehl:EHLA_2432

5. 2.7.1.35 (Plastidal), EC 2.7.1.-
   ATP + Pyridoxol ⇌ Pyridoxine phosphate + ADP + H+  (cytosol)
   Genes: ehl:EHLA_0805

6. 2.7.1.35 (Plastidal)
   PM + ATP ⇌ Pyridoxamine phosphate + ADP + H+  (cytosol)
   Genes: ehl:EHLA_0805

7. NAD-dependent threonine 4-phosphate dehydrogenase, EC 1.1.1.262
   NAD + 4-(Phosphonooxy)-threonine ⇌ 2-Amino-3-oxo-4-phosphonooxybutyrate + NADH + H+  (cytosol)
   Genes: rhj:HZY79_12550

8. rxn05116
   H+ + 2-Amino-3-oxo-4-phosphonooxybutyrate → 3-Amino-2-oxopropyl phosphate + CO2  (cytosol)
   Genes: rhj:HZY79_12550

Genes: ehl:EHLA_0148, bur:Bcep18194_B2855, ehl:EHLA_2432, ehl:EHLA_0805, rhj:HZY79_12550

Subsystem: Vitamin B6 metabolism